Model Exported from COBRA Toolbox (qLSLab/integrate): Methionine Metabolism
Organism: an organism or community that the file does not name
5 reactions and 12 genes.
The model file names no subsystems; reactions are grouped by the subsystem or pathway that their identifiers have in BiGG, VMH, KEGG or MetaCyc, so a group may be only a fragment of its pathway.

1. MTR, EC 2.1.1.13
   5methylTHFc + homocysteinec → Hc + methioninec + THFc  (cytoplasm)
   Genes: HGNC:7468

2. MAT, EC 2.5.1.6
   ATPc + H2Oc + methioninec → Ppic + Pic + SAMc  (cytoplasm)
   Genes: HGNC:6903 or (HGNC:6905 and HGNC:6904)

3. AHCY, EC 3.3.1.1
   H2Oc + SAHc → homocysteinec + adenosinec  (cytoplasm)
   Genes: HGNC:642 or HGNC:7103 or HGNC:638 or HGNC:634 or HGNC:637 or HGNC:633

4. CBS, EC 4.2.1.22
   serinec + homocysteinec → H2Oc + cystathioninec  (cytoplasm)
   Genes: HGNC:1550

5. CTH, EC 4.4.1.1
   H2Oc + cystathioninec → NH3c + cysteinec + 2oxobutyratec  (cytoplasm)
   Genes: HGNC:2501